One subsystem of AGORA2 Bacillus cereus HuB2 9, a genome-scale metabolic model of Bacillus cereus HuB2 9, version 2.01: 5 reactions and 3 genes.

- CMP-N-acetyl-beta-neuraminate(2-) + ganglioside GM1 <-> CMP + GD1b + proton in the cytosol. GD1b synthase, encoded by IGI_RS06755.
- N-Acetyl-D-galactosaminyl-1,4-beta-N-acetylneuraminyl-2,3-alpha-D- galactosyl-1,4-beta-D-glucosylceramide + CMP-N-acetyl-beta-neuraminate(2-) <-> CMP + GD2 + proton in the cytosol. GD2 synthase, encoded by IGI_RS06755.
- CMP-N-acetyl-beta-neuraminate(2-) + GT1a <-> CMP + GQ1 + proton in the cytosol. GQ1 synthase, encoded by IGI_RS06755.
- CMP-N-acetyl-beta-neuraminate(2-) + N-acetylneuraminosyl-D-galactosyl-N-acetyl-D-galactosaminyl-(N-acetylneuraminosyl)-D-galactosyl-D-glucosylceramide dianion <-> CMP + GT1b + proton in the cytosol. GT1b synthase, encoded by IGI_RS06755.
- GT1b + Water -> N-acetylneuraminate + GD1b in the cytosol. Sialidase, Cytosol (Neu2), encoded by IGI_RS12575 or IGI_RS22290.

Subsystem: O-glycan degradation